One subsystem of Lactobacillus johnsonii strain UMNLJ50 (Tjmoutinho/Lactobacillus), a genome-scale metabolic model of Lactobacillus johnsonii: 18 reactions and 26 genes.
The model file names no subsystems; reactions are grouped by the subsystem or pathway that their identifiers have in BiGG, VMH, KEGG or MetaCyc, so a group may be only a fragment of its pathway.

- ATP + Oxaloacetate => ADP + CO2 + Phosphoenolpyruvate in the cytosol. ATP:oxaloacetate carboxy-lyase (transphosphorylating;phosphoenolpyruvate-forming) (EC 4.1.1.49), encoded by 33959_._339_._peg_._724.
- Oxaloacetate + ITP <=> CO2 + Phosphoenolpyruvate + IDP in the cytosol. ITP:oxaloacetate carboxy-lyase (adding ITP; phosphoenolpyruvate-forming) (EC 4.1.1.32), encoded by 33959_._339_._peg_._528.
- ATP + Pyruvate <=> ADP + Phosphoenolpyruvate + H+ in the cytosol. ATP:pyruvate 2-O-phosphotransferase (EC 2.7.1.40), encoded by 33959_._339_._peg_._931.
- 2-Phospho-D-glycerate <=> H2O + Phosphoenolpyruvate in the cytosol. 2-phospho-D-glycerate hydro-lyase (phosphoenolpyruvate-forming) (EC 4.2.1.11), encoded by 33959_._339_._peg_._1655 or 33959_._339_._peg_._501.
- H2O + Salicin-6P => beta-D-Glucose 6-phosphate + Saligenin in the cytosol. Salicin 6-phosphate glucohydrolase (EC 3.2.1.86), encoded by (33959_._339_._peg_._1027 or 33959_._339_._peg_._1297 or 33959_._339_._peg_._1303 or 33959_._339_._peg_._1308 or 33959_._339_._peg_._1351 or 33959_._339_._peg_._1936 or 33959_._339_._peg_._329) or (33959_._339_._peg_._1027 or 33959_._339_._peg_._1297 or 33959_._339_._peg_._1303 or 33959_._339_._peg_._1308 or 33959_._339_._peg_._1351 or 33959_._339_._peg_._1936 or 33959_._339_._peg_._329).
- beta-D-Glucose 6-phosphate <=> D-fructose-6-phosphate in the cytosol. beta-D-Glucose 6-phosphate ketol-isomerase (EC 5.3.1.9), encoded by 33959_._339_._peg_._550.
- D-glucose-6-phosphate <=> beta-D-Glucose 6-phosphate in the cytosol. alpha-D-Glucose 6-phosphate ketol-isomerase (EC 5.1.3.15, 5.3.1.9), encoded by 33959_._339_._peg_._550.
- NAD + Phosphate + Glyceraldehyde3-phosphate <=> NADH + H+ + 1,3-Bisphospho-D-glycerate in the cytosol. D-Glyceraldehyde-3-phosphate:NAD+ oxidoreductase(phosphorylating) (EC 1.2.1.12, 1.2.1.59), encoded by 33959_._339_._peg_._498.
- ATP + 3-Phosphoglycerate <=> ADP + 1,3-Bisphospho-D-glycerate in the cytosol. ATP:3-phospho-D-glycerate 1-phosphotransferase (EC 2.7.2.3), encoded by 33959_._339_._peg_._499.
- Oxaloacetate + GTP => CO2 + GDP + Phosphoenolpyruvate in the cytosol. GTP:oxaloacetate carboxy-lyase (adding GTP;phosphoenolpyruvate-forming) (EC 4.1.1.32), encoded by 33959_._339_._peg_._528.
- NAD + L-Lactate <=> NADH + Pyruvate + H+ in the cytosol. (S)-Lactate:NAD+ oxidoreductase (EC 1.1.1.27), encoded by (33959_._339_._peg_._1181 or 33959_._339_._peg_._151 or 33959_._339_._peg_._1859 or 33959_._339_._peg_._609) or (33959_._339_._peg_._1181 or 33959_._339_._peg_._151 or 33959_._339_._peg_._1859 or 33959_._339_._peg_._609).
- Pyruvate + TPP + H+ => CO2 + 2-Hydroxyethyl-ThPP in the cytosol. pyruvate:thiamin diphosphate acetaldehydetransferase (decarboxylating) (EC 1.2.4.1, 2.2.1.6, 4.1.1.1), encoded by 33959_._339_._peg_._878.
- Glyceraldehyde3-phosphate <=> Glycerone-phosphate in the cytosol. D-glyceraldehyde-3-phosphate aldose-ketose-isomerase (EC 5.3.1.1), encoded by 33959_._339_._peg_._500.
- H2O + Arbutin-6P => Quinol + beta-D-Glucose 6-phosphate in the cytosol. Arbutin 6-phosphate glucohydrolase (EC 3.2.1.86), encoded by (33959_._339_._peg_._1027 or 33959_._339_._peg_._1297 or 33959_._339_._peg_._1303 or 33959_._339_._peg_._1308 or 33959_._339_._peg_._1351 or 33959_._339_._peg_._1936 or 33959_._339_._peg_._329) or (33959_._339_._peg_._1027 or 33959_._339_._peg_._1297 or 33959_._339_._peg_._1303 or 33959_._339_._peg_._1308 or 33959_._339_._peg_._1351 or 33959_._339_._peg_._1936 or 33959_._339_._peg_._329).
- 2-Phospho-D-glycerate <=> 3-Phosphoglycerate in the cytosol. 2-Phospho-D-glycerate 2,3-phosphomutase (EC 5.4.2.1, 5.4.2.11, 5.4.2.12), encoded by 33959_._339_._peg_._419 or 33959_._339_._peg_._708.
- NAD + Ethanol <=> NADH + H+ + Acetaldehyde in the cytosol. Ethanol:NAD+ oxidoreductase (EC 1.1.1.1, 1.1.1.71), encoded by 33959_._339_._peg_._648 or 33959_._339_._peg_._648.
- Glucose-1-phosphate <=> D-glucose-6-phosphate in the cytosol. alpha-D-Glucose 1-phosphate 1,6-phosphomutase (EC 5.4.2.2, 5.4.2.5), encoded by 33959_._339_._peg_._43.
- D-Glucose <=> beta-D-Glucose in the cytosol. D-glucose 1-epimerase (EC 5.1.3.3), encoded by 33959_._339_._peg_._11.

Genes: 33959_._339_._peg_._724, 33959_._339_._peg_._528, 33959_._339_._peg_._931, 33959_._339_._peg_._1027, 33959_._339_._peg_._1297, 33959_._339_._peg_._1303, 33959_._339_._peg_._1308, 33959_._339_._peg_._1351, 33959_._339_._peg_._1936, 33959_._339_._peg_._329, 33959_._339_._peg_._498, 33959_._339_._peg_._550, 33959_._339_._peg_._1181, 33959_._339_._peg_._151, 33959_._339_._peg_._1859, 33959_._339_._peg_._609, 33959_._339_._peg_._500, 33959_._339_._peg_._499, 33959_._339_._peg_._419, 33959_._339_._peg_._708, 33959_._339_._peg_._648, 33959_._339_._peg_._878, 33959_._339_._peg_._1655, 33959_._339_._peg_._501, 33959_._339_._peg_._43, 33959_._339_._peg_._11

Subsystem: Glycolysis / Gluconeogenesis